AGORA2 Escherichia coli 99 1805: Zeatin biosynthesis
Organism: Escherichia coli 99 1805
3 reactions and 3 genes.

- ATP + Dimethylallyl diphosphate + H+ <-> Isopentenyladenosine-5-triphosphate + Diphosphate in the cytosol. 2-Isopentenyl-diphosphate:ATP delta2-isopentenyltransferase, encoded by WP_000764731.1 or BC69_RS18905.
- O-Acetyl-L-serine + trans-Zeatin <-> Acetate + H+ + Lupinate in the cytosol. O-Acetyl-L-serine acetate-lyase (adding N6-substituted adenine), encoded by WP_001690496.1.
- ADP + Dimethylallyl diphosphate + H+ <-> Isopnetenyladenosine-5-diphosphate + Diphosphate in the cytosol. 2-Isopentenyl-diphosphate:ADP delta2-isopentenyltransferase, encoded by WP_000764731.1 or BC69_RS18905.

Genes: WP_000764731.1, BC69_RS18905, WP_001690496.1